Transport in an organism or community that the file does not name
Subsystem of Tepidimicrobiaceae_MAG_03__testmultiplegenomes_RAST_fbamodel_SEED_model (TheMEMOLab/SalmonMicrobialGenomeAtlas_SMGA), a genome-scale metabolic model of an organism or community that the file does not name. It holds 116 reactions and 66 genes.
The model file names no subsystems; reactions are grouped by the subsystem or pathway that their identifiers have in BiGG, VMH, KEGG or MetaCyc, so a group may be only a fragment of its pathway.

- H+ [extracellular_0] + Fumarate [extracellular_0] <-> H+ [cytosol_0] + Fumarate [cytosol_0]. Transport of dicarboxylates extracellular (EC 2.A.56.-.-), encoded by Tepidimicrobiaceae_MAG_03__testmultiplegenomes.RAST.CDS.1319.
- H2O [cytosol_0] + ATP [cytosol_0] + Phosphate [extracellular_0] -> ADP [cytosol_0] + 2 Phosphate [cytosol_0] + H+ [cytosol_0]. phosphate transporting ATPase (EC 3.6.3.27, 3.A.1.7.-, 7.3.2.1), encoded by Tepidimicrobiaceae_MAG_03__testmultiplegenomes.RAST.CDS.1435 or Tepidimicrobiaceae_MAG_03__testmultiplegenomes.RAST.CDS.1436 or Tepidimicrobiaceae_MAG_03__testmultiplegenomes.RAST.CDS.1438 or (Tepidimicrobiaceae_MAG_03__testmultiplegenomes.RAST.CDS.1301 or Tepidimicrobiaceae_MAG_03__testmultiplegenomes.RAST.CDS.1715 or Tepidimicrobiaceae_MAG_03__testmultiplegenomes.RAST.CDS.1095 or Tepidimicrobiaceae_MAG_03__testmultiplegenomes.RAST.CDS.1714) or Tepidimicrobiaceae_MAG_03__testmultiplegenomes.RAST.CDS.1437.
- D-Glucose [extracellular_0] + Phosphoenolpyruvate [cytosol_0] -> Pyruvate [cytosol_0] + D-glucose-6-phosphate [cytosol_0]. D glucose transport via PEP Pyr PTS, encoded by Tepidimicrobiaceae_MAG_03__testmultiplegenomes.RAST.CDS.445.
- Phosphate [extracellular_0] + 3 Na+ [extracellular_0] -> Phosphate [cytosol_0] + 3 Na+ [cytosol_0]. phosphate transport inout via three Na plus symporter (EC 2.A.58.-.-), encoded by Tepidimicrobiaceae_MAG_03__testmultiplegenomes.RAST.CDS.456.
- O2 [extracellular_0] -> O2 [cytosol_0]. O2 transport via diffusion, encoded by unknown gene.
- CO2 [extracellular_0] <-> CO2 [cytosol_0]. CO2 transporter via diffusion, encoded by unknown gene.
- Methane [extracellular_0] <-> Methane [cytosol_0]. Methane Transport, encoded by unknown gene.
- 2 H+ [cytosol_0] + Na+ [extracellular_0] <-> 2 H+ [extracellular_0] + Na+ [cytosol_0]. Proton sodium antiport, encoded by (Tepidimicrobiaceae_MAG_03__testmultiplegenomes.RAST.CDS.689 and (Tepidimicrobiaceae_MAG_03__testmultiplegenomes.RAST.CDS.61 or Tepidimicrobiaceae_MAG_03__testmultiplegenomes.RAST.CDS.837)) or Tepidimicrobiaceae_MAG_03__testmultiplegenomes.RAST.CDS.689 or Tepidimicrobiaceae_MAG_03__testmultiplegenomes.RAST.CDS.1068 or (Tepidimicrobiaceae_MAG_03__testmultiplegenomes.RAST.CDS.1683 or Tepidimicrobiaceae_MAG_03__testmultiplegenomes.RAST.CDS.1249) or Tepidimicrobiaceae_MAG_03__testmultiplegenomes.RAST.CDS.348.
- H2 [cytosol_0] <-> H2 [extracellular_0]. hydrogen transport via diffusion (extracellular to periplasm), encoded by unknown gene.
- H2O [extracellular_0] <-> H2O [cytosol_0]. H2Ot5, encoded by unknown gene.
- L-Lactate [cytosol_0] + H+ [cytosol_0] -> H+ [extracellular_0] + L-Lactate [extracellular_0]. L-lactate reversible transport via proton symport, encoded by unknown gene.
- Succinate [extracellular_0] + H+ [extracellular_0] <-> Succinate [cytosol_0] + H+ [cytosol_0]. Transport of succinate extracellular (EC 2.A.56.-.-), encoded by Tepidimicrobiaceae_MAG_03__testmultiplegenomes.RAST.CDS.1319.
- H2O [cytosol_0] + ATP [cytosol_0] + L-methionine R-oxide [extracellular_0] -> ADP [cytosol_0] + Phosphate [cytosol_0] + H+ [cytosol_0] + L-methionine R-oxide [cytosol_0]. L-methionine R-oxide transport via ABC system, encoded by Tepidimicrobiaceae_MAG_03__testmultiplegenomes.RAST.CDS.708 and Tepidimicrobiaceae_MAG_03__testmultiplegenomes.RAST.CDS.707.
- H2O [cytosol_0] + ATP [cytosol_0] + Pb [cytosol_0] -> ADP [cytosol_0] + Phosphate [cytosol_0] + H+ [cytosol_0] + Pb [extracellular_0]. Lead (Pb+2) ABC transporter, encoded by Tepidimicrobiaceae_MAG_03__testmultiplegenomes.RAST.CDS.1110.
- H+ [extracellular_0] + ARSENOBETAINE [extracellular_0] <-> H+ [cytosol_0] + ARSENOBETAINE [cytosol_0]. arsenobetaine transport in via proton symport, encoded by Tepidimicrobiaceae_MAG_03__testmultiplegenomes.RAST.CDS.1821.
- H2O [cytosol_0] + ATP [cytosol_0] + L-alanylglycine [extracellular_0] -> ADP [cytosol_0] + Phosphate [cytosol_0] + H+ [cytosol_0] + L-alanylglycine [cytosol_0]. oligopeptide transporting ATPase (EC 3.6.3.23, 3.A.1.5.-), encoded by Tepidimicrobiaceae_MAG_03__testmultiplegenomes.RAST.CDS.2012 or Tepidimicrobiaceae_MAG_03__testmultiplegenomes.RAST.CDS.114.
- H2O [cytosol_0] + ATP [cytosol_0] + ala-L-Thr-L [extracellular_0] -> ADP [cytosol_0] + Phosphate [cytosol_0] + H+ [cytosol_0] + ala-L-Thr-L [cytosol_0]. Dipeptide transport via ABC system (ala-thr) (EC 3.A.1.5.-), encoded by Tepidimicrobiaceae_MAG_03__testmultiplegenomes.RAST.CDS.2012 or Tepidimicrobiaceae_MAG_03__testmultiplegenomes.RAST.CDS.114.
- H2O [cytosol_0] + ATP [cytosol_0] + ala-L-glu-L [extracellular_0] -> ADP [cytosol_0] + Phosphate [cytosol_0] + H+ [cytosol_0] + ala-L-glu-L [cytosol_0]. Dipeptide transport via ABC system (ala-glu) (EC 3.A.1.5.-), encoded by Tepidimicrobiaceae_MAG_03__testmultiplegenomes.RAST.CDS.2012 or Tepidimicrobiaceae_MAG_03__testmultiplegenomes.RAST.CDS.114.
- H2O [cytosol_0] + ATP [cytosol_0] + Cd2+ [cytosol_0] -> ADP [cytosol_0] + Phosphate [cytosol_0] + H+ [cytosol_0] + Cd2+ [extracellular_0]. Cadmium translocating P type ATPase (EC 3.6.3.3, 3.6.3.46, 3.A.3.-.-), encoded by Tepidimicrobiaceae_MAG_03__testmultiplegenomes.RAST.CDS.1110.
- H2O [cytosol_0] + ATP [cytosol_0] + Cbl [extracellular_0] -> ADP [cytosol_0] + Phosphate [cytosol_0] + H+ [cytosol_0] + Cbl [cytosol_0]. Cob(1)alamin transport via ABC system (periplasm) (EC 3.6.3.33), encoded by Tepidimicrobiaceae_MAG_03__testmultiplegenomes.RAST.CDS.535 or Tepidimicrobiaceae_MAG_03__testmultiplegenomes.RAST.CDS.534.
- H2O [cytosol_0] + ATP [cytosol_0] + L-Leucine [extracellular_0] -> ADP [cytosol_0] + Phosphate [cytosol_0] + H+ [cytosol_0] + L-Leucine [cytosol_0]. nonpolar amino acid transporting ATPase (EC 3.6.3.22), encoded by Tepidimicrobiaceae_MAG_03__testmultiplegenomes.RAST.CDS.110.
- L-Leucine [extracellular_0] + H+ [extracellular_0] <-> H+ [cytosol_0] + L-Leucine [cytosol_0]. Branched chain amino acid:H+ symporter (Leucine), encoded by unknown gene.
- H+ [extracellular_0] + chromate [cytosol_0] <-> H+ [cytosol_0] + chromate [extracellular_0]. chromate transport out via proton antiport (EC 2.A.51.-.-), encoded by Tepidimicrobiaceae_MAG_03__testmultiplegenomes.RAST.CDS.124 or Tepidimicrobiaceae_MAG_03__testmultiplegenomes.RAST.CDS.125.
- H2O [cytosol_0] + ATP [cytosol_0] + Cys-Gly [extracellular_0] -> ADP [cytosol_0] + Phosphate [cytosol_0] + H+ [cytosol_0] + Cys-Gly [cytosol_0]. oligopeptide transporting ATPase (EC 3.6.3.23, 3.A.1.5.-), encoded by Tepidimicrobiaceae_MAG_03__testmultiplegenomes.RAST.CDS.2012 or Tepidimicrobiaceae_MAG_03__testmultiplegenomes.RAST.CDS.114.
- L-Arginine [extracellular_0] + Ornithine [cytosol_0] <-> L-Arginine [cytosol_0] + Ornithine [extracellular_0]. arginine/ornithine antiporter (periplasm), encoded by Tepidimicrobiaceae_MAG_03__testmultiplegenomes.RAST.CDS.354.
- L-Arginine [extracellular_0] + H+ [extracellular_0] <-> H+ [cytosol_0] + L-Arginine [cytosol_0]. ARGt2, encoded by unknown gene.
- H2O [cytosol_0] + ATP [cytosol_0] + Ni2+ [extracellular_0] -> ADP [cytosol_0] + Phosphate [cytosol_0] + H+ [cytosol_0] + Ni2+ [cytosol_0]. nickel transport via ABC system (EC 3.6.3.24, 7.2.2.i), encoded by Tepidimicrobiaceae_MAG_03__testmultiplegenomes.RAST.CDS.589.
- H+ [extracellular_0] + K+ [extracellular_0] <-> H+ [cytosol_0] + K+ [cytosol_0]. potassium irreversible transport via proton symporter (EC 2.A.37.-.-), encoded by Tepidimicrobiaceae_MAG_03__testmultiplegenomes.RAST.CDS.1129 or Tepidimicrobiaceae_MAG_03__testmultiplegenomes.RAST.CDS.1128.
- H2O [cytosol_0] + ATP [cytosol_0] + Gly-Met [extracellular_0] -> ADP [cytosol_0] + Phosphate [cytosol_0] + H+ [cytosol_0] + Gly-Met [cytosol_0]. oligopeptide transporting ATPase (EC 3.6.3.23, 3.A.1.5.-), encoded by Tepidimicrobiaceae_MAG_03__testmultiplegenomes.RAST.CDS.2012 or Tepidimicrobiaceae_MAG_03__testmultiplegenomes.RAST.CDS.114.
- H2O [cytosol_0] + ATP [cytosol_0] + L-Methionine [extracellular_0] -> ADP [cytosol_0] + Phosphate [cytosol_0] + L-Methionine [cytosol_0] + H+ [cytosol_0]. nonpolar amino acid transporting ATPase (EC 3.6.3.22), encoded by (Tepidimicrobiaceae_MAG_03__testmultiplegenomes.RAST.CDS.708 and Tepidimicrobiaceae_MAG_03__testmultiplegenomes.RAST.CDS.707) or Tepidimicrobiaceae_MAG_03__testmultiplegenomes.RAST.CDS.706.
- H+ [extracellular_0] + L-Methionine [extracellular_0] <-> L-Methionine [cytosol_0] + H+ [cytosol_0]. L-methionine reversible transport via proton symport, encoded by unknown gene.
- H2O [cytosol_0] + ATP [cytosol_0] + Zn2+ [extracellular_0] -> ADP [cytosol_0] + Phosphate [cytosol_0] + Zn2+ [cytosol_0] + H+ [cytosol_0]. zinc transport via ABC system (EC 3.A.1.15.-, 7.2.2.s), encoded by Tepidimicrobiaceae_MAG_03__testmultiplegenomes.RAST.CDS.754 or (Tepidimicrobiaceae_MAG_03__testmultiplegenomes.RAST.CDS.1671 and Tepidimicrobiaceae_MAG_03__testmultiplegenomes.RAST.CDS.1670).
- H2O [cytosol_0] + ATP [cytosol_0] + ala-L-asp-L [extracellular_0] -> ADP [cytosol_0] + Phosphate [cytosol_0] + H+ [cytosol_0] + ala-L-asp-L [cytosol_0]. oligopeptide transporting ATPase (EC 3.6.3.23, 3.A.1.5.-), encoded by Tepidimicrobiaceae_MAG_03__testmultiplegenomes.RAST.CDS.2012 or Tepidimicrobiaceae_MAG_03__testmultiplegenomes.RAST.CDS.114.
- H2O [cytosol_0] + ATP [cytosol_0] + Gly-Phe [extracellular_0] -> ADP [cytosol_0] + Phosphate [cytosol_0] + H+ [cytosol_0] + Gly-Phe [cytosol_0]. Gly-Phe ABC transporters (EC 3.A.1.5.-), encoded by Tepidimicrobiaceae_MAG_03__testmultiplegenomes.RAST.CDS.2012 or Tepidimicrobiaceae_MAG_03__testmultiplegenomes.RAST.CDS.114.
- H2O [cytosol_0] + ATP [cytosol_0] + D-Methionine [extracellular_0] -> ADP [cytosol_0] + Phosphate [cytosol_0] + H+ [cytosol_0] + D-Methionine [cytosol_0]. D methionine transport via ABC system (EC 7.4.2.j), encoded by Tepidimicrobiaceae_MAG_03__testmultiplegenomes.RAST.CDS.708 and Tepidimicrobiaceae_MAG_03__testmultiplegenomes.RAST.CDS.707.
- L-Aspartate [extracellular_0] + H+ [extracellular_0] <-> L-Aspartate [cytosol_0] + H+ [cytosol_0]. Aspartate-H+ symport, encoded by Tepidimicrobiaceae_MAG_03__testmultiplegenomes.RAST.CDS.509.
- H2O [cytosol_0] + ATP [cytosol_0] + Gly-Cys [extracellular_0] -> ADP [cytosol_0] + Phosphate [cytosol_0] + H+ [cytosol_0] + Gly-Cys [cytosol_0]. Gly-Cys ABC transporters (EC 3.A.1.5.-), encoded by (Tepidimicrobiaceae_MAG_03__testmultiplegenomes.RAST.CDS.87 or Tepidimicrobiaceae_MAG_03__testmultiplegenomes.RAST.CDS.591 or Tepidimicrobiaceae_MAG_03__testmultiplegenomes.RAST.CDS.438 or Tepidimicrobiaceae_MAG_03__testmultiplegenomes.RAST.CDS.779) or Tepidimicrobiaceae_MAG_03__testmultiplegenomes.RAST.CDS.2012 or Tepidimicrobiaceae_MAG_03__testmultiplegenomes.RAST.CDS.114 or (Tepidimicrobiaceae_MAG_03__testmultiplegenomes.RAST.CDS.780 or Tepidimicrobiaceae_MAG_03__testmultiplegenomes.RAST.CDS.439 or Tepidimicrobiaceae_MAG_03__testmultiplegenomes.RAST.CDS.88).
- H2O [cytosol_0] + ATP [cytosol_0] + Putrescine [extracellular_0] -> ADP [cytosol_0] + Phosphate [cytosol_0] + H+ [cytosol_0] + Putrescine [cytosol_0]. putrescine transport via ABC system (EC 3.6.3.31), encoded by Tepidimicrobiaceae_MAG_03__testmultiplegenomes.RAST.CDS.1193 or Tepidimicrobiaceae_MAG_03__testmultiplegenomes.RAST.CDS.1194 or (Tepidimicrobiaceae_MAG_03__testmultiplegenomes.RAST.CDS.757 or Tepidimicrobiaceae_MAG_03__testmultiplegenomes.RAST.CDS.1191) or Tepidimicrobiaceae_MAG_03__testmultiplegenomes.RAST.CDS.1192.
- Putrescine [extracellular_0] + H+ [extracellular_0] <-> H+ [cytosol_0] + Putrescine [cytosol_0]. Transport of putrescine extracellular, encoded by unknown gene.
- H+ [extracellular_0] + XAN [extracellular_0] <-> H+ [cytosol_0] + XAN [cytosol_0]. Xanthine ion-coupled transport (EC 2.A.40.-.-), encoded by Tepidimicrobiaceae_MAG_03__testmultiplegenomes.RAST.CDS.408.
- H2O [cytosol_0] + ATP [cytosol_0] + Gly-Gln [extracellular_0] -> ADP [cytosol_0] + Phosphate [cytosol_0] + H+ [cytosol_0] + Gly-Gln [cytosol_0]. oligopeptide transporting ATPase (EC 3.6.3.23, 3.A.1.5.-), encoded by Tepidimicrobiaceae_MAG_03__testmultiplegenomes.RAST.CDS.2012 or Tepidimicrobiaceae_MAG_03__testmultiplegenomes.RAST.CDS.114.
- H+ [extracellular_0] + Riboflavin [extracellular_0] <-> H+ [cytosol_0] + Riboflavin [cytosol_0]. riboflavin transport in via proton symport, encoded by Tepidimicrobiaceae_MAG_03__testmultiplegenomes.RAST.CDS.478.
- H2O [cytosol_0] + ATP [cytosol_0] + Mg [extracellular_0] -> ADP [cytosol_0] + Phosphate [cytosol_0] + H+ [cytosol_0] + Mg [cytosol_0]. Mg2 plus importing ATPase (EC 3.6.3.2, 7.2.2.m), encoded by unknown gene.
- Fe2+ [cytosol_0] <-> Fe2+ [extracellular_0]. iron (II) transport via diffusion (extracellular to periplasm), encoded by Tepidimicrobiaceae_MAG_03__testmultiplegenomes.RAST.CDS.1108.
- H2O [cytosol_0] + ATP [cytosol_0] + Gly-Tyr [extracellular_0] -> ADP [cytosol_0] + Phosphate [cytosol_0] + H+ [cytosol_0] + Gly-Tyr [cytosol_0]. Gly-Try ABC transporters (EC 3.A.1.5.-), encoded by Tepidimicrobiaceae_MAG_03__testmultiplegenomes.RAST.CDS.2012 or Tepidimicrobiaceae_MAG_03__testmultiplegenomes.RAST.CDS.114.
- H2O [cytosol_0] + ATP [cytosol_0] + fe3 [extracellular_0] -> ADP [cytosol_0] + Phosphate [cytosol_0] + H+ [cytosol_0] + fe3 [cytosol_0]. ATP phosphohydrolase ferric ion transporting (EC 3.6.3.30, 7.2.2.e), encoded by unknown gene.
- H+ [extracellular_0] + BET [extracellular_0] <-> H+ [cytosol_0] + BET [cytosol_0]. Glycine betaine transport via proton symport reversible (EC 2.A.1.6.-), encoded by Tepidimicrobiaceae_MAG_03__testmultiplegenomes.RAST.CDS.1821.
- H2O [cytosol_0] + ATP [cytosol_0] + L-Methionine S-oxide [extracellular_0] -> ADP [cytosol_0] + Phosphate [cytosol_0] + H+ [cytosol_0] + L-Methionine S-oxide [cytosol_0]. L-methionine S-oxide transport via ABC system, encoded by Tepidimicrobiaceae_MAG_03__testmultiplegenomes.RAST.CDS.708 and Tepidimicrobiaceae_MAG_03__testmultiplegenomes.RAST.CDS.707.
- H2O [cytosol_0] + ATP [cytosol_0] + Hg2+ [cytosol_0] -> ADP [cytosol_0] + Phosphate [cytosol_0] + H+ [cytosol_0] + Hg2+ [extracellular_0]. Mercury (Hg+2) ABC transporter (periplasm), encoded by Tepidimicrobiaceae_MAG_03__testmultiplegenomes.RAST.CDS.1110.
- H2O [cytosol_0] + ATP [cytosol_0] + Ala-Leu [extracellular_0] -> ADP [cytosol_0] + Phosphate [cytosol_0] + H+ [cytosol_0] + Ala-Leu [cytosol_0]. oligopeptide transporting ATPase (EC 3.6.3.23, 3.A.1.5.-), encoded by Tepidimicrobiaceae_MAG_03__testmultiplegenomes.RAST.CDS.2012 or Tepidimicrobiaceae_MAG_03__testmultiplegenomes.RAST.CDS.114.
- H+ [extracellular_0] + D-Malate [extracellular_0] <-> H+ [cytosol_0] + D-Malate [cytosol_0]. D-malate transport in via proton symport, encoded by Tepidimicrobiaceae_MAG_03__testmultiplegenomes.RAST.CDS.1319.
- H2O [cytosol_0] + ATP [cytosol_0] + gly-asp-L [extracellular_0] -> ADP [cytosol_0] + Phosphate [cytosol_0] + H+ [cytosol_0] + gly-asp-L [cytosol_0]. oligopeptide transporting ATPase (EC 3.6.3.23), encoded by Tepidimicrobiaceae_MAG_03__testmultiplegenomes.RAST.CDS.2012 or Tepidimicrobiaceae_MAG_03__testmultiplegenomes.RAST.CDS.114.
- H2O [cytosol_0] + ATP [cytosol_0] + D-Ribose [extracellular_0] -> ADP [cytosol_0] + Phosphate [cytosol_0] + H+ [cytosol_0] + D-Ribose [cytosol_0]. monosaccharide transporting ATPase (EC 3.6.3.17), encoded by Tepidimicrobiaceae_MAG_03__testmultiplegenomes.RAST.CDS.74.
- H2O [cytosol_0] + ATP [cytosol_0] + gly-pro-L [extracellular_0] -> ADP [cytosol_0] + Phosphate [cytosol_0] + H+ [cytosol_0] + gly-pro-L [cytosol_0]. Dipeptide transport via ABC system (gly-pro-L) (EC 3.A.1.5.-), encoded by Tepidimicrobiaceae_MAG_03__testmultiplegenomes.RAST.CDS.2012 or Tepidimicrobiaceae_MAG_03__testmultiplegenomes.RAST.CDS.114.
- H2O [cytosol_0] + ATP [cytosol_0] + Gly-Leu [extracellular_0] -> ADP [cytosol_0] + Phosphate [cytosol_0] + H+ [cytosol_0] + Gly-Leu [cytosol_0]. Gly-Leu ABC transporters (EC 3.A.1.5.-), encoded by Tepidimicrobiaceae_MAG_03__testmultiplegenomes.RAST.CDS.2012 or Tepidimicrobiaceae_MAG_03__testmultiplegenomes.RAST.CDS.114.
- H2O [cytosol_0] + ATP [cytosol_0] + L-Isoleucine [extracellular_0] -> ADP [cytosol_0] + Phosphate [cytosol_0] + H+ [cytosol_0] + L-Isoleucine [cytosol_0]. nonpolar amino acid transporting ATPase (EC 3.6.3.22), encoded by Tepidimicrobiaceae_MAG_03__testmultiplegenomes.RAST.CDS.110.
- L-Isoleucine [extracellular_0] + H+ [extracellular_0] <-> L-Isoleucine [cytosol_0] + H+ [cytosol_0]. Branched chain amino acid:H+ symporter (Isoleucine), encoded by unknown gene.
- H2O [cytosol_0] + ATP [cytosol_0] + BIOT [extracellular_0] -> ADP [cytosol_0] + Phosphate [cytosol_0] + H+ [cytosol_0] + BIOT [cytosol_0]. Biotin ABC transporter, encoded by Tepidimicrobiaceae_MAG_03__testmultiplegenomes.RAST.CDS.1097.
- H+ [extracellular_0] + BIOT [extracellular_0] <-> BIOT [cytosol_0] + H+ [cytosol_0]. Biotin uptake, encoded by unknown gene.
- H2O [cytosol_0] + ATP [cytosol_0] + Mn2+ [extracellular_0] -> ADP [cytosol_0] + Phosphate [cytosol_0] + Mn2+ [cytosol_0] + H+ [cytosol_0]. ABC type manganese permease complex (EC 3.6.3.35, 3.A.1.15.-, 7.2.2.c), encoded by Tepidimicrobiaceae_MAG_03__testmultiplegenomes.RAST.CDS.325 and Tepidimicrobiaceae_MAG_03__testmultiplegenomes.RAST.CDS.323 and Tepidimicrobiaceae_MAG_03__testmultiplegenomes.RAST.CDS.326 and Tepidimicrobiaceae_MAG_03__testmultiplegenomes.RAST.CDS.324.
- H2O [cytosol_0] + ATP [cytosol_0] + Vitamin B12 [extracellular_0] -> ADP [cytosol_0] + Phosphate [cytosol_0] + H+ [cytosol_0] + Vitamin B12 [cytosol_0]. Vitamin ABC transport, encoded by Tepidimicrobiaceae_MAG_03__testmultiplegenomes.RAST.CDS.535 or Tepidimicrobiaceae_MAG_03__testmultiplegenomes.RAST.CDS.534.
- H2O [cytosol_0] + ATP [cytosol_0] + gly-glu-L [extracellular_0] -> ADP [cytosol_0] + Phosphate [cytosol_0] + H+ [cytosol_0] + gly-glu-L [cytosol_0]. Dipeptide transport via ABC system (gly-glu), encoded by Tepidimicrobiaceae_MAG_03__testmultiplegenomes.RAST.CDS.2012 or Tepidimicrobiaceae_MAG_03__testmultiplegenomes.RAST.CDS.114.
- H2O [cytosol_0] + ATP [cytosol_0] + Ala-Gln [extracellular_0] -> ADP [cytosol_0] + Phosphate [cytosol_0] + H+ [cytosol_0] + Ala-Gln [cytosol_0]. oligopeptide transporting ATPase (EC 3.6.3.23, 3.A.1.5.-), encoded by Tepidimicrobiaceae_MAG_03__testmultiplegenomes.RAST.CDS.2012 or Tepidimicrobiaceae_MAG_03__testmultiplegenomes.RAST.CDS.114.
- H+ [extracellular_0] + Uracil [extracellular_0] <-> H+ [cytosol_0] + Uracil [cytosol_0]. Uracil permease (EC 2.A.40.-.-), encoded by Tepidimicrobiaceae_MAG_03__testmultiplegenomes.RAST.CDS.233.
- H2O [cytosol_0] + ATP [cytosol_0] + met-L-ala-L [extracellular_0] -> ADP [cytosol_0] + Phosphate [cytosol_0] + H+ [cytosol_0] + met-L-ala-L [cytosol_0]. Dipeptide transport via ABC system (met-ala) (EC 3.A.1.5.-), encoded by Tepidimicrobiaceae_MAG_03__testmultiplegenomes.RAST.CDS.2012 or Tepidimicrobiaceae_MAG_03__testmultiplegenomes.RAST.CDS.114.
- H2O [cytosol_0] + ATP [cytosol_0] + L-Valine [extracellular_0] -> ADP [cytosol_0] + Phosphate [cytosol_0] + H+ [cytosol_0] + L-Valine [cytosol_0]. nonpolar amino acid transporting ATPase (EC 3.6.3.22), encoded by Tepidimicrobiaceae_MAG_03__testmultiplegenomes.RAST.CDS.110.
- L-Valine [extracellular_0] + H+ [extracellular_0] <-> L-Valine [cytosol_0] + H+ [cytosol_0]. L-valine transport in via proton symport, encoded by unknown gene.
- H2O [cytosol_0] + ATP [cytosol_0] + gly-asn-L [extracellular_0] -> ADP [cytosol_0] + Phosphate [cytosol_0] + H+ [cytosol_0] + gly-asn-L [cytosol_0]. Dipeptide transport via ABC system (gly-asn) (EC 3.A.1.5.-), encoded by Tepidimicrobiaceae_MAG_03__testmultiplegenomes.RAST.CDS.2012 or Tepidimicrobiaceae_MAG_03__testmultiplegenomes.RAST.CDS.114.
- Methanol [extracellular_0] <-> Methanol [cytosol_0]. Methanol diffusion, encoded by unknown gene.
- K+ [cytosol_0] -> K+ [extracellular_0]. Potassium uptake (EC 1.A.1.-.-), encoded by Tepidimicrobiaceae_MAG_03__testmultiplegenomes.RAST.CDS.1810.
- H2O [cytosol_0] + ATP [cytosol_0] + Ala-His [extracellular_0] -> ADP [cytosol_0] + Phosphate [cytosol_0] + H+ [cytosol_0] + Ala-His [cytosol_0]. oligopeptide transporting ATPase (EC 3.6.3.23, 3.A.1.5.-), encoded by Tepidimicrobiaceae_MAG_03__testmultiplegenomes.RAST.CDS.2012 or Tepidimicrobiaceae_MAG_03__testmultiplegenomes.RAST.CDS.114.
- L-Lysine [cytosol_0] + H+ [extracellular_0] <-> L-Lysine [extracellular_0] + H+ [cytosol_0]. L lysine transport out via proton antiport reversible, encoded by Tepidimicrobiaceae_MAG_03__testmultiplegenomes.RAST.CDS.713.
- H2O [cytosol_0] + ATP [cytosol_0] + Calomide [extracellular_0] -> ADP [cytosol_0] + Phosphate [cytosol_0] + H+ [cytosol_0] + Calomide [cytosol_0]. Adenosylcobalamin transport via ABC system (periplasm) (EC 3.6.3.33), encoded by Tepidimicrobiaceae_MAG_03__testmultiplegenomes.RAST.CDS.534 or Tepidimicrobiaceae_MAG_03__testmultiplegenomes.RAST.CDS.535.
- H2O [cytosol_0] + ATP [cytosol_0] + Ala-Ala [extracellular_0] -> ADP [cytosol_0] + Phosphate [cytosol_0] + H+ [cytosol_0] + Ala-Ala [cytosol_0]. D-alanyl-D-alanine (DalaDala) transport via ABC system (periplasm) (EC 3.6.3.23), encoded by Tepidimicrobiaceae_MAG_03__testmultiplegenomes.RAST.CDS.114.
- L-Threonine [extracellular_0] + H+ [extracellular_0] <-> L-Threonine [cytosol_0] + H+ [cytosol_0]. THRt2, encoded by unknown gene.
- H+ [extracellular_0] + PAN [extracellular_0] <-> PAN [cytosol_0] + H+ [cytosol_0]. Pantothenate reversible transport via proton symport, encoded by unknown gene.
- L-Serine [extracellular_0] + H+ [extracellular_0] <-> H+ [cytosol_0] + L-Serine [cytosol_0]. SERt2 (EC 2.A.42.-.-), encoded by unknown gene.
- L-Alanine [extracellular_0] + H+ [extracellular_0] <-> H+ [cytosol_0] + L-Alanine [cytosol_0]. L-alanine transport in via proton symport, encoded by unknown gene.
- Heme [extracellular_0] + H2O [cytosol_0] + ATP [cytosol_0] <-> H+ [cytosol_0] + ADP [cytosol_0] + Phosphate [cytosol_0] + Heme [cytosol_0]. Heme transport via ABC system, encoded by unknown gene.
- H+ [extracellular_0] + L-Histidine [extracellular_0] <-> L-Histidine [cytosol_0] + H+ [cytosol_0]. HISt2, encoded by unknown gene.
- Niacin [extracellular_0] <-> Niacin [cytosol_0]. Nicotinate transport Plasma membrane, encoded by unknown gene.
- L-Tyrosine [extracellular_0] + H+ [extracellular_0] <-> H+ [cytosol_0] + L-Tyrosine [cytosol_0]. TYRt6 (EC 2.A.3.1.-), encoded by unknown gene.
- L-Tryptophan [extracellular_0] + H+ [extracellular_0] <-> H+ [cytosol_0] + L-Tryptophan [cytosol_0]. L-tryptophan transport in via proton symport (EC 2.A.3.1.-), encoded by unknown gene.
- H+ [extracellular_0] + S-Adenosyl-L-methionine [extracellular_0] <-> S-Adenosyl-L-methionine [cytosol_0] + H+ [cytosol_0]. S adenosylmethionine permease SAM3, encoded by unknown gene.
- H+ [extracellular_0] + L-Cysteine [extracellular_0] <-> L-Cysteine [cytosol_0] + H+ [cytosol_0]. L-cysteine reversible transport via proton symport, encoded by unknown gene.
- L-Glutamine [extracellular_0] + H+ [extracellular_0] <-> L-Glutamine [cytosol_0] + H+ [cytosol_0]. L-glutamine reversible transport via proton symport, encoded by unknown gene.
- L-Phenylalanine [extracellular_0] + H+ [extracellular_0] <-> H+ [cytosol_0] + L-Phenylalanine [cytosol_0]. PHEt6 (EC 2.A.3.1.-), encoded by unknown gene.
- Thiamin [extracellular_0] + H+ [extracellular_0] <-> Thiamin [cytosol_0] + H+ [cytosol_0]. Thiamine transporter, encoded by unknown gene.
- Pyridoxal [extracellular_0] <-> Pyridoxal [cytosol_0]. Pyridoxal transport, encoded by unknown gene.
- Folate [extracellular_0] + H+ [extracellular_0] <-> Folate [cytosol_0] + H+ [cytosol_0]. folate transport via proton simport, encoded by unknown gene.
- L-Asparagine [extracellular_0] + H+ [extracellular_0] <-> H+ [cytosol_0] + L-Asparagine [cytosol_0]. L-asparagine transport in via proton symport, encoded by unknown gene.
- L-Proline [extracellular_0] + H+ [extracellular_0] <-> H+ [cytosol_0] + L-Proline [cytosol_0]. L-proline transport in via proton symport, encoded by unknown gene.
- H2O [cytosol_0] + ATP [cytosol_0] + meso-2,6-Diaminopimelate [extracellular_0] -> H+ [cytosol_0] + ADP [cytosol_0] + Phosphate [cytosol_0] + meso-2,6-Diaminopimelate [cytosol_0]. M-diaminopimelic acid ABC transport (periplasm) (EC 7.4.2.-), encoded by unknown gene.
- Nitrate [extracellular_0] + H+ [extracellular_0] -> H+ [cytosol_0] + Nitrate [cytosol_0]. nitrate transport in via proton symport, encoded by unknown gene.
- 2 H+ [cytosol_0] + Nitrate [cytosol_0] + Menaquinol 8 [cytosol_0] -> H2O [cytosol_0] + 2 H+ [extracellular_0] + Nitrite [cytosol_0] + Menaquinone 8 [cytosol_0]. Nitrate reductase (Menaquinol-8) (periplasm), encoded by Tepidimicrobiaceae_MAG_03__testmultiplegenomes.RAST.CDS.1299.
- 3 H+ [extracellular_0] + Nitrate [cytosol_0] + Cytochrome-C-red [cytosol_0] -> H2O [cytosol_0] + Nitrite [cytosol_0] + Cytochrome-C-ox [cytosol_0]. Nitrate reductase cytochrome-c type (2 protons translocated), encoded by Tepidimicrobiaceae_MAG_03__testmultiplegenomes.RAST.CDS.1299.
- D-Arabinose [extracellular_0] + H2O [cytosol_0] + ATP [cytosol_0] -> D-Arabinose [cytosol_0] + H+ [cytosol_0] + ADP [cytosol_0] + Phosphate [cytosol_0]. L-arabinose transport via ABC system, encoded by unknown gene.
- H+ [cytosol_0] + 2 Cl- [extracellular_0] -> H+ [extracellular_0] + 2 Cl- [cytosol_0]. Chlorideproton antiport, encoded by unknown gene.
- Co2+ [extracellular_0] -> Co2+ [cytosol_0]. cobalt (Co+2) transport via diffusion (extracellular to periplasm), encoded by unknown gene.
- H+ [extracellular_0] + Sulfate [extracellular_0] -> Sulfate [cytosol_0] + H+ [cytosol_0]. sulfate transport in via proton symport (EC 2.A.53.-.-), encoded by unknown gene.
- 2 H+ [extracellular_0] + Dephospho-CoA [extracellular_0] -> Dephospho-CoA [cytosol_0] + 2 H+ [cytosol_0]. Dephospho-CoA transporter, encoded by unknown gene.
- H+ [cytosol_0] + Ca2+ [extracellular_0] -> Ca2+ [cytosol_0] + H+ [extracellular_0]. calcium transport in/out via proton antiporter (EC 2.A.19.-.-), encoded by unknown gene.
- GTP [extracellular_0] -> GTP [cytosol_0]. GTP transport via diffusion (extracellular to periplasm), encoded by unknown gene.
- ddca [extracellular_0] -> ddca [cytosol_0]. Fatty acid (dodecanoate) transport via facilitated irreversible diffusion (extracellular to periplasm), encoded by unknown gene.
- 1,2-Diacyl-sn-glycerol dioctadecanoyl [extracellular_0] -> 1,2-Diacyl-sn-glycerol dioctadecanoyl [cytosol_0]. 1,2 diacylglycerol transport via flipping (periplasm to cytoplasm, n-C18:0), encoded by unknown gene.
- Myristic acid [extracellular_0] + H+ [extracellular_0] -> H+ [cytosol_0] + Myristic acid [cytosol_0]. Tetradecanoate transport via proton symport, encoded by unknown gene.
- H+ [extracellular_0] + Thymidine [extracellular_0] -> Thymidine [cytosol_0] + H+ [cytosol_0]. Transport of thymidine extracellular, encoded by unknown gene.
- NADP [extracellular_0] -> NADP [cytosol_0]. NADP transporter, encoded by unknown gene.
- H2O [cytosol_0] + ATP [cytosol_0] + Cu2+ [cytosol_0] -> ADP [cytosol_0] + Phosphate [cytosol_0] + Cu2+ [extracellular_0] + H+ [cytosol_0]. Copper transporting ATPase (EC 3.6.3.-, 3.6.3.4, 3.A.3.-.-), encoded by Tepidimicrobiaceae_MAG_03__testmultiplegenomes.RAST.CDS.1202 or Tepidimicrobiaceae_MAG_03__testmultiplegenomes.RAST.CDS.1110.
- H2O [cytosol_0] + ATP [cytosol_0] + Cu2+ [extracellular_0] -> ADP [cytosol_0] + Phosphate [cytosol_0] + Cu2+ [cytosol_0] + H+ [cytosol_0]. Copper transport via ABC system, encoded by Tepidimicrobiaceae_MAG_03__testmultiplegenomes.RAST.CDS.1202 or Tepidimicrobiaceae_MAG_03__testmultiplegenomes.RAST.CDS.1110.
- L-Glutamate [extracellular_0] + Na+ [extracellular_0] <-> L-Glutamate [cytosol_0] + Na+ [cytosol_0]. Na plus glutamate symport, encoded by Tepidimicrobiaceae_MAG_03__testmultiplegenomes.RAST.CDS.531 or Tepidimicrobiaceae_MAG_03__testmultiplegenomes.RAST.CDS.509.
- L-Glutamate [cytosol_0] + H+ [cytosol_0] -> L-Glutamate [extracellular_0] + H+ [extracellular_0]. GLUt2, encoded by Tepidimicrobiaceae_MAG_03__testmultiplegenomes.RAST.CDS.509.
- H2O [cytosol_0] + ATP [cytosol_0] + Spermidine [extracellular_0] -> ADP [cytosol_0] + Phosphate [cytosol_0] + H+ [cytosol_0] + Spermidine [cytosol_0]. spermidine transport via ABC system (EC 3.6.3.31), encoded by Tepidimicrobiaceae_MAG_03__testmultiplegenomes.RAST.CDS.1193 or Tepidimicrobiaceae_MAG_03__testmultiplegenomes.RAST.CDS.1194 or (Tepidimicrobiaceae_MAG_03__testmultiplegenomes.RAST.CDS.757 or Tepidimicrobiaceae_MAG_03__testmultiplegenomes.RAST.CDS.1191) or Tepidimicrobiaceae_MAG_03__testmultiplegenomes.RAST.CDS.1192.
- H+ [extracellular_0] + Spermidine [cytosol_0] <-> H+ [cytosol_0] + Spermidine [extracellular_0]. spermidine transport in via proton antiport, encoded by unknown gene.
- Glycine [extracellular_0] + Na+ [extracellular_0] <-> Glycine [cytosol_0] + Na+ [cytosol_0]. glycine transport in via sodium symport (periplasm), encoded by Tepidimicrobiaceae_MAG_03__testmultiplegenomes.RAST.CDS.300.
- Glycine [cytosol_0] + H+ [cytosol_0] -> H+ [extracellular_0] + Glycine [extracellular_0]. glycine transport in/out via proton symport (EC 2.A.3.1.-), encoded by unknown gene.